Styrene degradation in Kocuria rhizophila (strain ATCC 9341 / DSM 348 / NBRC 103217 / DC2201)
Subsystem of Path2Models BMID000000141516, a genome-scale metabolic model of Kocuria rhizophila (strain ATCC 9341 / DSM 348 / NBRC 103217 / DC2201). It holds 4 reactions and 2 genes.
The model assigns no subsystems; reactions are grouped by the KEGG pathway of their KEGG reaction, so a group may be only a fragment of its pathway. Arrows are two-way because the pipeline did not curate directions.

reaction | equation | compartment | EC | gene rule | PMID
MNXR2339_i: 4-fumarylacetoacetate fumarylhydrolase | H2O + 4-fumarylacetoacetate(2-) <-> H(+) + acetoacetate + fumarate(2-) | intracellular | 3.7.1.2 | MetaCyc_GJ8F_1048_MONOMER | -
MNXR11690_i: acrylamide hydro-lyase | H2O + acrylonitrile <-> acrylamide | intracellular | 4.2.1.66, 4.2.1.84 | - | -
MNXR55043_i: R05551 | H2O + acrylamide <-> acrylate + NH4(+) | intracellular | 3.5.1.4, 3.5.1.49 | MetaCyc_GJ8F_2004_MONOMER | -
MNXR9964_i: Acrylonitrile aminohydrolase | H(+) + 2 H2O + acrylonitrile <-> H(+) + acrylate + NH4(+) | intracellular | 3.5.5.1, 3.5.5.5, 3.5.5.7 | - | -

Genes: MetaCyc_GJ8F_1048_MONOMER, MetaCyc_GJ8F_2004_MONOMER